Reactions with no subsystem in secondary endosymbiont of Ctenarytaina eucalypti
Subsystem of Path2Models BMID000000142414, a genome-scale metabolic model of secondary endosymbiont of Ctenarytaina eucalypti. It holds 7 reactions and 10 genes.

- H(+) + thioredoxin + trioxidosulfanidosulfate(1-) + O-acetyl-L-serine zwitterion <=> thioredoxin disulfide + acetate + L-cysteine zwitterion + HSO(3)(-) in the intracellular. O3-acetyl-L-serine:thiosulfate 2-amino-2-carboxyethyltransferase (reducing, L-cysteine-forming) (EC 2.5.1.47, 2.5.1.49, 4.2.99.8), encoded by A359_07100. KEGG R04859.
- CoA + pyruvate + NAD(+) <=> NADH(2-) + CO(2) + acetyl-CoA(4-) in the intracellular. pyruvate:NAD+ 2-oxidoreductase (CoA-acetylating) (EC 1.2.1.-, 1.2.1.51, 1.2.4.1, 1.8.1.4, 2.3.1.12), encoded by A359_05640 or A359_05650 or A359_05660. KEGG R00209.
- acetyl-CoA(4-) + Carboxybiotin-carboxyl-carrier protein <=> malonyl-CoA(5-) + Holo-[carboxylase] in the intracellular. Acetyl-CoA:carbon-dioxide ligase (ADP-forming) (EC 6.4.1.2), encoded by A359_00540 or A359_00550 or A359_06130 or A359_09530. KEGG R04386.
- ATP + bicarbonate + Holo-[carboxylase] <=> Carboxybiotin-carboxyl-carrier protein + ADP + phosphate in the intracellular. biotin-carboxyl-carrier-protein:carbon-dioxide ligase (ADP-forming) (EC 6.3.4.14), encoded by A359_00550 or A359_00540 or A359_06130 or A359_09530. KEGG R04385.
- CoA + 2-oxoglutarate + NAD(+) <=> NADH(2-) + CO(2) + succinyl-CoA(5-) in the intracellular. 2-Oxoglutarate dehydrogenase complex (EC 1.2.1.52, 1.2.4.2, 1.8.1.4, 2.3.1.61), encoded by A359_00670 or A359_00680 or A359_05660. KEGG R08549.
- 2 H(+) + 2-oxoglutarate + Enzyme N6-(lipoyl)lysine <=> CO(2) + [Dihydrolipoyllysine-residue succinyltransferase] S-succinyldihydrolipoyllysine in the intracellular. 2-oxoglutarate:[dihydrolipoyllysine-residue succinyltransferase]-lipoyllysine 2-oxidoreductase (decarboxylating, acceptor-succinylating) (EC 1.2.4.2), encoded by A359_00670 or A359_00680 or A359_05660. KEGG R01700.
- glycine + L-tyrosine zwitterion + L-aspartate(1-) + L-lysinium(1+) + L-threonine zwitterion + L-isoleucine zwitterion + L-leucine zwitterion + L-valine zwitterion + L-argininium(1+) + L-asparagine zwitterion + glutamate(1-) + L-glutamine zwitterion + L-proline + L-histidine zwitterion + L-alanine zwitterion + L-serine + L-cysteine zwitterion + L-methionine zwitterion + L-phenylalanine + L-tryptophan zwitterion + AMP + GMP(3-) + CMP + UMP(2-) + dAMP + dGMP(2-) + dCMP(2-) + dTMP + glycogen + ATP => ADP + phosphate + biomass in the biomass. BIOMASS_REACTION, no gene assigned.

Genes: A359_00550, A359_00540, A359_06130, A359_09530, A359_07100, A359_05640, A359_05650, A359_05660, A359_00670, A359_00680